BL (cumbof/muODE): erythro-tetrahydrobiopterin biosynthesis I
Organism: an organism or community that the file does not name
5 reactions and 1 gene.

- H2O + GTP => 2 H+ + Formate + 7,8-Dihydroneopterin 3'-triphosphate in the cytosol. GTP 7,8-8,9-dihydrolase (EC 3.5.4.16), encoded by CP001095_1_547.
- H2O + Formamidopyrimidine nucleoside triphosphate <=> H+ + Formate + 2,5-Diaminopyrimidine nucleoside triphosphate in the cytosol. formamidopyrimidine nucleoside triphosphate amidohydrolase (EC 3.5.4.16), encoded by CP001095_1_547.
- 2,5-Diaminopyrimidine nucleoside triphosphate <=> 2,5-Diamino-6-(5'-triphosphoryl-3',4'-trihydroxy-2'-oxopentyl)- amino-4-oxopyrimidine in the cytosol. 2,5-Diaminopyrimidine nucleoside triphosphate mutase (EC 3.5.4.16), encoded by CP001095_1_547.
- 2,5-Diamino-6-(5'-triphosphoryl-3',4'-trihydroxy-2'-oxopentyl)- amino-4-oxopyrimidine => H2O + 7,8-Dihydroneopterin 3'-triphosphate in the cytosol. 2-Amino-4-hydroxy-6-(erythro-1,2,3-trihydroxypropyl) dihydropteridine triphosphate hydrolase (EC 3.5.4.16), encoded by CP001095_1_547.
- H2O + GTP => H+ + Formamidopyrimidine nucleoside triphosphate in the cytosol. GTP 8,9-hydrolase (EC 3.5.4.16), encoded by CP001095_1_547.